A KEGG organism pathway
Organism: Vibrio cholerae O1 2012EL-2176 (Prokaryotes > Bacteria > other Gammaproteobacteria > Vibrio)
The steps and any description are KEGG's general ones. This genome's genes are matched to them by orthology.

## Reaction sequence 1
1. D-Fructose 6-phosphate => D-Glucosamine 6-phosphate. L-Glutamine + D-Fructose 6-phosphate <=> L-Glutamate + D-Glucosamine 6-phosphate (R00768, EC 2.6.1.16). Catalysed by glutamine---fructose-6-phosphate transaminase (isomerizing): EN18_19475.
2. D-Glucosamine 6-phosphate => alpha-D-Glucosamine 1-phosphate. alpha-D-Glucosamine 1-phosphate <=> D-Glucosamine 6-phosphate (R02060, EC 5.4.2.10). Catalysed by phosphoglucosamine mutase: glmM (EN18_06140).
3. alpha-D-Glucosamine 1-phosphate => N-Acetyl-alpha-D-glucosamine 1-phosphate. Acetyl-CoA + alpha-D-Glucosamine 1-phosphate <=> CoA + N-Acetyl-alpha-D-glucosamine 1-phosphate (R05332, EC 2.3.1.157). Catalysed by bifunctional UDP-N-acetylglucosamine pyrophosphorylase / glucosamine-1-phosphate N-acetyltransferase: glmU (EN18_17605).
4. N-Acetyl-alpha-D-glucosamine 1-phosphate => UDP-N-acetyl-alpha-D-glucosamine. UTP + N-Acetyl-alpha-D-glucosamine 1-phosphate <=> Diphosphate + UDP-N-acetyl-alpha-D-glucosamine (R00416, EC 2.7.7.23). Catalysed by bifunctional UDP-N-acetylglucosamine pyrophosphorylase / glucosamine-1-phosphate N-acetyltransferase: glmU.
5. UDP-N-acetyl-alpha-D-glucosamine => UDP-N-acetyl-3-(1-carboxyvinyl)-D-glucosamine. Phosphoenolpyruvate + UDP-N-acetyl-alpha-D-glucosamine <=> UDP-N-acetyl-3-(1-carboxyvinyl)-D-glucosamine + Orthophosphate (R00660, EC 2.5.1.7). Catalysed by UDP-N-acetylglucosamine 1-carboxyvinyltransferase: EN18_15630.
6. UDP-N-acetyl-3-(1-carboxyvinyl)-D-glucosamine => UDP-N-acetylmuramate. UDP-N-acetylmuramate + NAD+ <=> UDP-N-acetyl-3-(1-carboxyvinyl)-D-glucosamine + NADH + H+ (R03191, EC 1.3.1.98). Catalysed by UDP-N-acetylmuramate dehydrogenase: EN18_18460. Alternatively: UDP-N-acetylmuramate + NADP+ <=> UDP-N-acetyl-3-(1-carboxyvinyl)-D-glucosamine + NADPH + H+ (R03192, EC 1.3.1.98). Catalysed by UDP-N-acetylmuramate dehydrogenase: EN18_18460.

## Reaction sequence 2
1. Sedoheptulose 7-phosphate <=> D-glycero-beta-D-manno-Heptose 7-phosphate (R05645, EC 5.3.1.28). Catalysed by D-sedoheptulose 7-phosphate isomerase: gmhA (EN18_14250).
2. D-glycero-beta-D-manno-Heptose 7-phosphate => D-glycero-beta-D-manno-Heptose 1,7-bisphosphate. ATP + D-glycero-beta-D-manno-Heptose 7-phosphate <=> ADP + D-glycero-beta-D-manno-Heptose 1,7-bisphosphate (R05646, EC 2.7.1.167). Catalysed by D-beta-D-heptose 7-phosphate kinase / D-beta-D-heptose 1-phosphate adenosyltransferase: EN18_15225.
3. D-glycero-beta-D-manno-Heptose 1,7-bisphosphate => D-glycero-beta-D-manno-Heptose 1-phosphate. D-glycero-beta-D-manno-Heptose 1,7-bisphosphate + H2O <=> D-glycero-beta-D-manno-Heptose 1-phosphate + Orthophosphate (R05647, EC 3.1.3.82). Catalysed by D-glycero-D-manno-heptose 1,7-bisphosphate phosphatase: EN18_07885.
4. D-glycero-beta-D-manno-Heptose 1-phosphate => ADP-D-glycero-beta-D-manno-heptose. ATP + D-glycero-beta-D-manno-Heptose 1-phosphate <=> Diphosphate + ADP-D-glycero-beta-D-manno-heptose (R05644, EC 2.7.7.70). Catalysed by D-beta-D-heptose 7-phosphate kinase / D-beta-D-heptose 1-phosphate adenosyltransferase: EN18_15225.
5. ADP-D-glycero-beta-D-manno-heptose <=> ADP-L-glycero-beta-D-manno-heptose (R05176, EC 5.1.3.20). Catalysed by ADP-L-glycero-D-manno-heptose 6-epimerase: EN18_18095.

## Reaction sequence 3
1. D-Fructose 6-phosphate <=> D-Mannose 6-phosphate. D-Mannose 6-phosphate <=> D-Fructose 6-phosphate (R00772, EC 5.3.1.8). Catalysed by mannose-6-phosphate isomerase: EN18_12275, EN18_18220; mannose-1-phosphate guanylyltransferase / mannose-6-phosphate isomerase: cpsB (EN18_18100).
2. D-Mannose 6-phosphate <=> D-Mannose 1-phosphate (R01818, EC 5.4.2.8). Catalysed by phosphomannomutase: EN18_03445, EN18_18105.
3. D-Mannose 1-phosphate => GDP-mannose. GTP + D-Mannose 1-phosphate <=> Diphosphate + GDP-mannose (R00885, EC 2.7.7.13). Catalysed by mannose-1-phosphate guanylyltransferase: cpsB.
4. GDP-mannose => GDP-4-dehydro-6-deoxy-D-mannose. GDP-mannose <=> GDP-4-dehydro-6-deoxy-D-mannose + H2O (R00888, EC 4.2.1.47). Catalysed by GDPmannose 4,6-dehydratase: EN18_18110.
5. GDP-4-dehydro-6-deoxy-D-mannose => GDP-4-amino-4,6-dideoxy-alpha-D-mannose. GDP-4-amino-4,6-dideoxy-alpha-D-mannose + 2-Oxoglutarate <=> GDP-4-dehydro-6-deoxy-D-mannose + L-Glutamate (R10460, EC 2.6.1.102). Catalysed by perosamine synthetase: EN18_18115.

## Reaction sequence 4
1. D-Ribulose 5-phosphate => D-Arabinose 5-phosphate. D-Arabinose 5-phosphate <=> D-Ribulose 5-phosphate (R01530, EC 5.3.1.13). Catalysed by arabinose-5-phosphate isomerase: EN18_15670.
2. D-Arabinose 5-phosphate => 3-Deoxy-D-manno-octulosonate 8-phosphate. 3-Deoxy-D-manno-octulosonate 8-phosphate + Orthophosphate <=> Phosphoenolpyruvate + D-Arabinose 5-phosphate + H2O (R03254, EC 2.5.1.55). Catalysed by 2-dehydro-3-deoxyphosphooctonate aldolase (KDO 8-P synthase): EN18_13915.
3. 3-Deoxy-D-manno-octulosonate 8-phosphate => 3-Deoxy-D-manno-octulosonate. 3-Deoxy-D-manno-octulosonate 8-phosphate + H2O <=> 3-Deoxy-D-manno-octulosonate + Orthophosphate (R03350, EC 3.1.3.45). Catalysed by 3-deoxy-D-manno-octulosonate 8-phosphate phosphatase (KDO 8-P phosphatase): EN18_15675.
4. 3-Deoxy-D-manno-octulosonate => CMP-3-deoxy-D-manno-octulosonate. CTP + 3-Deoxy-D-manno-octulosonate <=> Diphosphate + CMP-3-deoxy-D-manno-octulosonate (R03351, EC 2.7.7.38). Catalysed by 3-deoxy-manno-octulosonate cytidylyltransferase (CMP-KDO synthetase): EN18_12505.

## Reaction sequence 5
1. UDP-N-acetyl-alpha-D-glucosamine => UDP-2-acetamido-4-dehydro-2,6-dideoxyglucose. UDP-N-acetyl-alpha-D-glucosamine <=> UDP-2-acetamido-4-dehydro-2,6-dideoxyglucose + H2O (R10266, EC 4.2.1.135). Catalysed by UDP-N-acetylglucosamine 4,6-dehydratase: EN18_18180.
2. UDP-2-acetamido-4-dehydro-2,6-dideoxyglucose => UDP-2-acetamido-2,6-dideoxy-alpha-D-glucose. UDP-2-acetamido-4-dehydro-2,6-dideoxyglucose + NADPH + H+ <=> UDP-2-acetamido-2,6-dideoxy-alpha-D-glucose + NADP+ (R12556, EC 1.1.1.426). Catalysed by UDP-N-acetyl-alpha-D-quinovosamine dehydrogenase: EN18_18185. Alternatively: UDP-2-acetamido-4-dehydro-2,6-dideoxyglucose + NADH + H+ <=> UDP-2-acetamido-2,6-dideoxy-alpha-D-glucose + NAD+ (R12760, EC 1.1.1.426). Catalysed by UDP-N-acetyl-alpha-D-quinovosamine dehydrogenase: EN18_18185.

## Reaction sequence 6
1. alpha-D-Galactose => alpha-D-Galactose 1-phosphate. ATP + alpha-D-Galactose <=> ADP + alpha-D-Galactose 1-phosphate (R01092, EC 2.7.1.6). Catalysed by galactokinase: EN18_11150.
2. alpha-D-Galactose 1-phosphate => UDP-alpha-D-galactose. UDP-glucose + alpha-D-Galactose 1-phosphate <=> D-Glucose 1-phosphate + UDP-alpha-D-galactose (R00955, EC 2.7.7.12). Catalysed by UDPglucose--hexose-1-phosphate uridylyltransferase: EN18_11155.

## Reaction sequence 7
1. UDP-N-acetyl-alpha-D-glucosamine <=> UDP-N-acetyl-D-mannosamine (R00420, EC 5.1.3.14). Catalysed by UDP-N-acetylglucosamine 2-epimerase (non-hydrolysing): EN18_07940.
2. UDP-N-acetyl-D-mannosamine => UDP-N-acetyl-D-mannosaminouronate. UDP-N-acetyl-D-mannosamine + 2 NAD+ + H2O <=> UDP-N-acetyl-D-mannosaminouronate + 2 NADH + 2 H+ (R03317, EC 1.1.1.336). Catalysed by UDP-N-acetyl-D-mannosaminuronic acid dehydrogenase: EN18_07945.

## Reaction sequence 8 (genes listed for only part of it)
1. alpha-D-Glucose => alpha-D-Glucose 6-phosphate. Reaction R01786 or R02189. No gene is listed for this step.
2. alpha-D-Glucose 6-phosphate => D-Glucose 1-phosphate. D-Glucose 1-phosphate <=> alpha-D-Glucose 6-phosphate (R00959, EC 5.4.2.2). Catalysed by phosphoglucomutase: EN18_13570.
3. D-Glucose 1-phosphate => UDP-glucose. UTP + D-Glucose 1-phosphate <=> Diphosphate + UDP-glucose (R00289, EC 2.7.7.9). Catalysed by UTP--glucose-1-phosphate uridylyltransferase: EN18_18970.

## Reaction sequence 9 (genes listed for only part of it)
1. Sedoheptulose 7-phosphate <=> D-glycero-alpha-D-manno-Heptose 7-phosphate (R09769, EC 5.3.1.28). Catalysed by D-sedoheptulose 7-phosphate isomerase: gmhA.
2. D-glycero-alpha-D-manno-Heptose 7-phosphate => D-glycero-alpha-D-manno-Heptose 1,7-bisphosphate. Reaction R09770. No gene is listed for this step.
3. D-glycero-alpha-D-manno-Heptose 1,7-bisphosphate => D-glycero-alpha-D-manno-Heptose 1-phosphate. D-glycero-alpha-D-manno-Heptose 1,7-bisphosphate + H2O <=> D-glycero-alpha-D-manno-Heptose 1-phosphate + Orthophosphate (R09771, EC 3.1.3.83). Catalysed by D-glycero-D-manno-heptose 1,7-bisphosphate phosphatase: EN18_07885.
4. D-glycero-alpha-D-manno-Heptose 1-phosphate => GDP-D-glycero-alpha-D-manno-heptose. Reaction R09772. No gene is listed for this step.

## Further reactions
1,6-Anhydro-N-acetyl-beta-muramate => N-Acetylmuramic acid 6-phosphate. ATP + 1,6-Anhydro-N-acetyl-beta-muramate + H2O <=> ADP + N-Acetylmuramic acid 6-phosphate (R12755, EC 2.7.1.170). Catalysed by anhydro-N-acetylmuramic acid kinase: EN18_06860.
dTDP-4-amino-4,6-dideoxy-D-glucose => dTDP-4-acetamido-4,6-dideoxy-D-glucose. Acetyl-CoA + dTDP-4-amino-4,6-dideoxy-D-glucose <=> CoA + dTDP-4-acetamido-4,6-dideoxy-D-glucose (R10174, EC 2.3.1.209). Catalysed by dTDP-4-amino-4,6-dideoxy-D-glucose acyltransferase: EN18_18155.
UDP-glucose => UDP-glucuronate. UDP-glucose + H2O + 2 NAD+ <=> UDP-glucuronate + 2 NADH + 2 H+ (R00286, EC 1.1.1.22). Catalysed by UDPglucose 6-dehydrogenase: EN18_02245.
N-Acetyl-D-glucosamine => N-Acetyl-D-glucosamine 6-phosphate. ATP + N-Acetyl-D-glucosamine <=> ADP + N-Acetyl-D-glucosamine 6-phosphate (R01201, EC 2.7.1.59). Catalysed by N-acetylglucosamine kinase: EN18_10855.
UDP-glucose <=> UDP-alpha-D-galactose (R00291, EC 5.1.3.2). Catalysed by UDP-glucose 4-epimerase: EN18_02220.
D-Glucose 1-phosphate => ADP-glucose. ATP + D-Glucose 1-phosphate <=> Diphosphate + ADP-glucose (R00948, EC 2.7.7.27). Catalysed by glucose-1-phosphate adenylyltransferase: glgC (EN18_01855), glgC (EN18_11820).
alpha-D-Glucose 6-phosphate <=> D-Fructose 6-phosphate (R13199, EC 5.3.1.9). Catalysed by glucose-6-phosphate isomerase: pgi (EN18_18800).
D-Fructose => D-Fructose 6-phosphate. ATP + D-Fructose <=> ADP + D-Fructose 6-phosphate (R00760, EC 2.7.1.4). Catalysed by fructokinase: EN18_01670, EN18_18225.

The pathway described above: Biosynthesis of nucleotide sugars - Vibrio cholerae O1 2012EL-2176
KEGG pathway vcq01250
Class: Pathway map

## Modules complete in this genome
CMP-KDO biosynthesis, ribulose-5P => CMP-KDO (M00063)
ADP-LDmanHep biosynthesis, sedoheptulose-7P => ADP-LDmanHep (M00064)
UDP-Gal biosynthesis, Gal => UDP-Gal (M00554)
UDP-GlcNAc biosynthesis, prokaryotes, Fru-6P => UDP-GlcNAc (M00909)
UDP-MurNAc biosynthesis, Fru-6P => UDP-MurNAc (M00995)
GDP-D-Rha4N biosynthesis, Fru-6P => GDP-D-Rha4N (M01006)
UDP-QuiNAc biosynthesis, UDP-GlcNAc => UDP-QuiNAc (M01009)
UDP-ManNAcA biosynthesis, UDP-GlcNAc => UDP-ManNAcA (M01014)
GDP-Man biosynthesis, Fru-6P => GDP-Man (M01000)
